One subsystem of Path2Models BMID000000141437, a genome-scale metabolic model of Arcobacter butzleri ED-1: 4 reactions and 1 gene.
The model assigns no subsystems; reactions are grouped by the KEGG pathway of their KEGG reaction, so a group may be only a fragment of its pathway. Arrows are two-way because the pipeline did not curate directions.

reaction | equation | compartment | EC | gene rule | PMID
Plasmanylcholine 2-acylhydrolase | 1-alkyl-sn-glycero-3-phosphocholine + fatty acid anion <-> 2-acyl-1-alkyl-sn-glycero-3-phosphocholine + H2O | intracellular | 3.1.1.4 | ABED_0784 | -
Acyl-CoA:1-alkyl-sn-glycero-3-phosphocholine O-acyltransferase | 1-alkyl-sn-glycero-3-phosphocholine + acyl-CoA <-> CoA + 2-acyl-1-alkyl-sn-glycero-3-phosphocholine | intracellular | 2.3.1.23, 2.3.1.63 | ABED_0784 | -
Plasmenylethanolamine 2-acylhydrolase | 1-(alk-1-enyl)-sn-glycero-3-phosphoethanolamine + fatty acid anion <-> 1-(alk-1-enyl)-2-acyl-sn-glycero-3-phosphoethanolamine + H2O | intracellular | 3.1.1.4 | ABED_0784 | -
Acyl-CoA:1-alkenylglycerophosphoethanolamine O-acyltransferase | CoA + 1-(alk-1-enyl)-2-acyl-sn-glycero-3-phosphoethanolamine <-> acyl-CoA + 1-(alk-1-enyl)-sn-glycero-3-phosphoethanolamine | intracellular | 2.3.1.121 | ABED_0784 | -

Subsystem: Ether lipid metabolism